allOutput (diCenzo-GC/S_meliloti_pSymA_swapping): Glyoxylate and dicarboxylate metabolism
Organism: an organism or community that the file does not name
19 reactions and 40 genes.
The model file names no subsystems; reactions are grouped by the subsystem or pathway that their identifiers have in BiGG, VMH, KEGG or MetaCyc, so a group may be only a fragment of its pathway.

1. hydrogen-peroxide:hydrogen-peroxide oxidoreductase, EC 1.11.1.21, 1.11.1.6
   2 H2O2 -> 2 H2O + O2  (cytosol)
   Genes: (Annotation_Ak83.CDS.9642 or Annotation_Ak83.CDS.8090 or smc00819) or ((smc00819))

2. 4-Hydroxy-2-oxoglutarate glyoxylate-lyase, EC 4.1.3.16, 4.1.3.42
   4-Hydroxy-2-oxoglutarate <-> Glyoxalate + Pyruvate  (cytosol)
   Genes: (smc02043 or smc03153) or ((smc02043 or smc03153))

3. Glyoxylate carboxy-lyase (dimerizing), EC 4.1.1.47
   H+ + 2 Glyoxalate -> CO2 + Tartronate semialdehyde  (cytosol)
   Genes: Annotation_Ak83.CDS.9827

4. Hydroxypyruvate ketol-isomerase, EC 5.3.1.22
   Hydroxypyruvate <-> Tartronate semialdehyde  (cytosol)
   Genes: Annotation_Ak83.CDS.9839 or Annotation_Ak83.CDS.9828

5. Glycerate NAD oxidoreductase, EC 1.1.1.60
   NAD + Glycerate <-> NADH + H+ + Tartronate semialdehyde  (cytosol)
   Genes: (smc00133 or smc00274 or Annotation_Ak83.CDS.9840 or Annotation_Ak83.CDS.9829) or ((smc00133 or smc00274))

6. Glycerate NADP oxidoreductase, EC 1.1.1.60
   NADP + Glycerate <-> NADPH + H+ + Tartronate semialdehyde  (cytosol)
   Genes: (smc00133 or smc00274 or Annotation_Ak83.CDS.9840 or Annotation_Ak83.CDS.9829) or ((smc00133 or smc00274))

7. Glycolate:NADP+ oxidoreductase, EC 1.1.1.26, 1.1.1.79
   NADP + Glycolate <-> NADPH + H+ + Glyoxalate  (cytosol)
   Genes: (smc02849 and (smc00340 or smc02849 or smc01943 or Annotation_Ak83.CDS.10705)) or ((smc02849 and (smc00340 or smc02849 or smc01943)))

8. Isocitrate glyoxylate-lyase, EC 4.1.3.1
   Isocitrate <-> Glyoxalate + Succinate  (cytosol)
   Genes: smc00768 or (smc00768)

9. Glycolate:NAD+ oxidoreductase, EC 1.1.1.26, 1.1.1.29, 1.1.99.14
   NAD + Glycolate <-> NADH + H+ + Glyoxalate  (cytosol)
   Genes: (smc02849 and (smc00340 or smc02849 or smc01943 or Annotation_Ak83.CDS.10705)) or ((smc02849 and (smc00340 or smc02849 or smc01943)))

10. 10-Formyltetrahydrofolate amidohydrolase, EC 3.5.1.10
   H2O + 10-Formyltetrahydrofolate -> Tetrahydrofolate + H+ + Formate  (cytosol)
   Genes: (smc03205 or smc04154) or ((smc03205 or smc04154))

11. Formate:NAD+ oxidoreductase, EC 1.17.1.9, 1.2.1.2
   NAD + Formate -> NADH + CO2  (cytosol)
   Genes: ((smc02524 and smc02525 and smc04444 and smc03085 and smc03086) or (Annotation_Ak83.CDS.8076 and Annotation_Ak83.CDS.8075 and Annotation_Ak83.CDS.8074 and Annotation_Ak83.CDS.8073)) or (((smc02524 and smc02525 and smc04444 and smc03085 and smc03086)) or ((Annotation_Ak83.CDS.8077)))

12. Formate:NAD+ oxidoreductase, EC 1.17.1.9, 1.2.1.2
   NAD + Formate -> NADH + CO2  (cytosol)
   Genes: ((smc00609 or Annotation_Ak83.CDS.8074 or Annotation_Ak83.CDS.8166 or smc03085) or (((smc02524 and smc02525 and smc04444 and smc03085 and smc03086)) or ((Annotation_Ak83.CDS.8077)))) or (((smc02524 and smc02525 and smc04444 and smc03085 and smc03086)) or ((Annotation_Ak83.CDS.8077)))

13. glycolaldehyde:NAD+ oxidoreductase, EC 1.2.1.21
   NAD + H2O + Glycolaldehyde -> NADH + 2 H+ + Glycolate  (cytosol)
   Genes: unknown gene

14. (S)-2-Hydroxy-acid:oxygen 2-oxidoreductase, EC 1.1.3.15
   O2 + Glycolate -> H2O2 + Glyoxalate  (cytosol)
   Genes: (smc00832 and smc00833 and smc00926) or ((smc00832 and smc00833 and smc00926))

15. 2-Phosphoglycolate phosphohydrolase, EC 3.1.3.18
   H2O + 2-Phosphoglycolate -> H+ + Phosphate + Glycolate  (cytosol)
   Genes: (smc00079 or smc00151) or ((smc00079 or smc00151))

16. 3 Hydroxybutanoyl CoA NADP oxidoreductase, EC 1.1.1.36
   NADP + (R)-3-Hydroxybutanoyl-CoA <-> NADPH + H+ + Acetoacetyl-CoA  (cytosol)
   Genes: smc03878 or (smc03878)

17. meso-Tartaric acid:NAD+ oxidoreductase, EC 1.1.1.93
   NAD + meso-Tartrate <-> NADH + H+ + Oxaloglycolate  (cytosol)
   Genes: Annotation_Ak83.CDS.8796 and Annotation_Ak83.CDS.8796

18. tartrate dehydrogenase, EC 1.1.1.93
   NAD + Tartrate <-> NADH + H+ + Oxaloglycolate  (cytosol)
   Genes: Annotation_Ak83.CDS.8796 and Annotation_Ak83.CDS.8796

19. (3R)-3-Hydroxybutanoyl-CoA hydro-lyase, EC 4.2.1.55
   (R)-3-Hydroxybutanoyl-CoA <-> H2O + Crotonyl-CoA  (cytosol)
   Genes: (Annotation_Ak83.CDS.8538 or smc04398) or ((smc04398))

Genes: Annotation_Ak83.CDS.9642, Annotation_Ak83.CDS.8090, smc00819, Annotation_Ak83.CDS.9827, smc02849, smc00340, smc01943, Annotation_Ak83.CDS.10705, smc02043, smc03153, smc00832, smc00833, smc00926, smc00768, smc02524, smc02525, smc04444, smc03085, smc03086, Annotation_Ak83.CDS.8076, Annotation_Ak83.CDS.8075, Annotation_Ak83.CDS.8074, Annotation_Ak83.CDS.8073, Annotation_Ak83.CDS.8077, smc00609, Annotation_Ak83.CDS.8166, smc03205, smc04154, smc00079, smc00151, Annotation_Ak83.CDS.9839, Annotation_Ak83.CDS.9828, smc00133, smc00274, Annotation_Ak83.CDS.9840, Annotation_Ak83.CDS.9829, smc03878, Annotation_Ak83.CDS.8796, Annotation_Ak83.CDS.8538, smc04398